Lactobacillus plantarum strain DF (Tjmoutinho/Lactobacillus): Cysteine and methionine metabolism
Organism: Lactiplantibacillus plantarum
18 reactions and 19 genes.
The model file names no subsystems; reactions are grouped by the subsystem or pathway that their identifiers have in BiGG, VMH, KEGG or MetaCyc, so a group may be only a fragment of its pathway.

- Acetyl-CoA + L-Serine => CoA + O-Acetyl-L-serine in the cytosol. acetyl-CoA:L-serine O-acetyltransferase (EC 2.3.1.30), encoded by 1590_._288_._peg_._853.
- H2O + 5-Methylthioadenosine <=> Adenine + 5-Methylthio-D-ribose in the cytosol. Methylthioadenosine methylthioribohydrolase (EC 3.2.2.16, 3.2.2.9), encoded by 1590_._288_._peg_._2496 and 1590_._288_._peg_._2496.
- H2O + S-Adenosyl-homocysteine <=> Adenine + S-Ribosylhomocysteine in the cytosol. S-Adenosyl-L-homocysteine homocysteinylribohydrolase (EC 3.2.2.9), encoded by 1590_._288_._peg_._2496 and 1590_._288_._peg_._2496.
- H2O + L-Cysteine => NH3 + Pyruvate + H+ + H2S in the cytosol. L-Cysteine hydrogen-sulfide-lyase (deaminating; pyruvate-forming) (EC 4.1.99.1, 4.4.1.1, 4.4.1.28), encoded by 1590_._288_._peg_._852.
- H2S + O-Succinyl-L-homoserine => Succinate + Homocysteine in the cytosol. O4-succinyl-L-homoserine:hydrogen sulfide S-(3-amino-3-carboxypropyl)transferase (EC 2.5.1.-, 2.5.1.48), encoded by 1590_._288_._peg_._2062.
- S-Adenosyl-L-methionine + Homocysteine => S-Adenosyl-homocysteine + L-Methionine + H+ in the cytosol. S-Adenosyl-L-methionine:L-homocysteine S-methyltransferase (EC 2.1.1.10), encoded by 1590_._288_._peg_._3272.
- H2O + S-Adenosyl-homocysteine <=> Homocysteine + Adenosine in the cytosol. S-Adenosyl-L-homocysteine hydrolase (EC 3.3.1.1), encoded by 1590_._288_._peg_._3496 or 1590_._288_._peg_._2881.
- Homocysteine + 5-Methyltetrahydropteroyltri-L-glutamate <=> L-Methionine + Tetrahydropteroyltri-L-glutamate in the cytosol. 5-Methyltetrahydropteroyltri-L-glutamate:L-homocysteine S-methyltransferase (EC 2.1.1.14), encoded by 1590_._288_._peg_._3053 or 1590_._288_._peg_._3158.
- H2O + ATP + L-Methionine => Phosphate + PPi + S-Adenosyl-L-methionine + H+ in the cytosol. ATP:L-methionine S-adenosyltransferase (EC 2.5.1.6), encoded by 1590_._288_._peg_._3269.
- L-Glutamate + 4-methylthio 2-oxobutyrate <=> 2-Oxoglutarate + L-Methionine in the cytosol. 2-keto-4-methylthiobutyrate transamination (EC 2.6.1.5, 2.6.1.57), encoded by 1590_._288_._peg_._773.
- Homocysteine + 5-Methyltetrahydrofolate => L-Methionine + Tetrahydrofolate in the cytosol. 5-Methyltetrahydrofolate:L-homocysteine S-methyltransferase (EC 2.1.1.13), no gene assigned.
- H2S + O-Acetyl-L-homoserine => Acetate + Homocysteine in the cytosol. O-acetyl-L-homoserine:hydrogen sulfide S-(3-amino-3-carboxypropyl)transferase (EC 2.5.1.49, 4.2.99.10), encoded by 1590_._288_._peg_._2062.
- L-Cysteine + O-Acetyl-L-homoserine <=> Acetate + H+ + Cystathionine in the cytosol. O-Acetyl-L-homoserine succinate-lyase (adding cysteine) (EC 2.5.1.48), encoded by 1590_._288_._peg_._1987.
- Acetyl-CoA + L-Homoserine => CoA + O-Acetyl-L-homoserine in the cytosol. Acetyl-CoA:L-homoserine O-acetyltransferase (EC 2.3.1.31), encoded by 1590_._288_._peg_._621.
- H2S2O3 + O-Acetyl-L-homoserine + trdrd => Acetate + H+ + Sulfite + Homocysteine + trdox in the cytosol. O-acetyl-L-homoserine acetate-lyase (L-homocysteine forming), encoded by 1590_._288_._peg_._2062.
- NAD + 3-Mercaptolactate <=> NADH + H+ + Mercaptopyruvate in the cytosol. 3-Mercaptolactate:NAD+ oxidoreductase (EC 1.1.1.27), encoded by 1590_._288_._peg_._103 or 1590_._288_._peg_._2338 or 1590_._288_._peg_._3314 or 1590_._288_._peg_._611 or 1590_._288_._peg_._764.
- Succinyl-CoA + L-Homoserine => CoA + O-Succinyl-L-homoserine in the cytosol. Succinyl-CoA:L-homoserine O-succinyltransferase (EC 2.3.1.46), encoded by 1590_._288_._peg_._2061.
- H2O + O-Succinyl-L-homoserine => NH3 + Succinate + H+ + 2-Oxobutyrate in the cytosol. O-Succinyl-L-homoserine succinate-lyase (deaminating; 2-oxobutanoate-forming) (EC 2.5.1.48, 4.3.1.-), encoded by 1590_._288_._peg_._1987.